A KEGG organism pathway
Organism: Corynebacterium diphtheriae PW8 (Prokaryotes > Bacteria > Actinomycetota > Corynebacterium)
Projected from a reference pathway through KEGG orthologs, so not all of it need apply to this organism.

[Reaction sequence 1]
1. Propanoyl-CoA => (S)-Methylmalonyl-CoA. ATP + Propanoyl-CoA + HCO3- <=> ADP + Orthophosphate + (S)-Methylmalonyl-CoA (R01859, EC 6.4.1.3). Catalysed by acetyl-CoA/propionyl-CoA/long-chain acyl-CoA carboxylase, biotin carboxylase, biotin carboxyl carrier protein: accBC (CDPW8_0649); propionyl-CoA/long-chain acyl-CoA carboxylase carboxyl transferase subunit: CDPW8_0658, pccB1 (CDPW8_0660); acyl-CoA carboxylase epsilon subunit: CDPW8_0657.
2. (S)-Methylmalonyl-CoA => (R)-Methylmalonyl-CoA. (R)-Methylmalonyl-CoA <=> (S)-Methylmalonyl-CoA (R02765, EC 5.1.99.1). Catalysed by methylmalonyl-CoA/ethylmalonyl-CoA epimerase: CDPW8_1030.
3. (R)-Methylmalonyl-CoA <=> Succinyl-CoA (R00833, EC 5.4.99.2). Catalysed by methylmalonyl-CoA mutase: sbm (CDPW8_1251), CDPW8_1252.

[Reaction sequence 2 (genes listed for only part of it)]
1. Acetyl-CoA + Oxaloacetate <=> Citrate. Citrate + CoA <=> Acetyl-CoA + H2O + Oxaloacetate (R00351, EC 2.3.3.1). Catalysed by citrate synthase: gltA (CDPW8_0780).
2. Citrate <=> cis-Aconitate. Citrate <=> cis-Aconitate + H2O (R01325, EC 4.2.1.3). Catalysed by aconitate hydratase A / 2-methylisocitrate dehydratase: acn (CDPW8_1261).
3. cis-Aconitate <=> Isocitrate. Isocitrate <=> cis-Aconitate + H2O (R01900, EC 4.2.1.3). Catalysed by aconitate hydratase A / 2-methylisocitrate dehydratase: acn.
4. Isocitrate => Glyoxylate. Reaction R00479. No gene is listed for this step.
5. Acetyl-CoA + Glyoxylate => (S)-Malate. Reaction R00472 or R00473 then R10612. No gene is listed for this step.
6. (S)-Malate <=> Oxaloacetate. (S)-Malate + NAD+ <=> Oxaloacetate + NADH + H+ (R00342, EC 1.1.1.37). Catalysed by malate dehydrogenase: mdh (CDPW8_1780).

[Further reactions]
- (2S)-Ethylmalonyl-CoA <=> (2R)-Ethylmalonyl-CoA (R09979, EC 5.1.99.1). Catalysed by methylmalonyl-CoA/ethylmalonyl-CoA epimerase: CDPW8_1030.
- 2-Phosphoglycolate => Glycolate. 2-Phosphoglycolate + H2O <=> Glycolate + Orthophosphate (R01334, EC 3.1.3.18). Catalysed by phosphoglycolate phosphatase: pgp (CDPW8_1674).
- Hydrogen peroxide => Oxygen. 2 Hydrogen peroxide <=> Oxygen + 2 H2O (R00009, EC 1.11.1.6). Catalysed by catalase: katA (CDPW8_0295).
- Glycine => L-Serine. 5,10-Methylenetetrahydrofolate + Glycine + H2O <=> Tetrahydrofolate + L-Serine (R00945, EC 2.1.2.1). Catalysed by glycine hydroxymethyltransferase: glyA (CDPW8_0898).
- Glycine => Ammonia. Glycine + Tetrahydrofolate + NAD+ <=> 5,10-Methylenetetrahydrofolate + Ammonia + CO2 + NADH + H+ (R01221, EC 1.4.1.27). Catalysed by dihydrolipoyl dehydrogenase: lpd (CDPW8_0369).
- 2-Oxoglutarate + Glyoxylate => 2-Hydroxy-3-oxoadipate. 2-Hydroxy-3-oxoadipate + CO2 <=> 2-Oxoglutarate + Glyoxylate (R00474, EC 2.2.1.5). Catalysed by multifunctional 2-oxoglutarate metabolism enzyme: sucA (CDPW8_0966).
- L-Glutamate => L-Glutamine. ATP + L-Glutamate + Ammonia <=> ADP + Orthophosphate + L-Glutamine (R00253, EC 6.3.1.2). Catalysed by glutamine synthetase: glnA1 (CDPW8_1633), glnA2 (CDPW8_1662).
- D-Glycerate => 2-Phospho-D-glycerate. D-Glycerate + ATP <=> 2-Phospho-D-glycerate + ADP (R08572, EC 2.7.1.165). Catalysed by glycerate 2-kinase: CDPW8_1537.

[Compounds on the reference map, across all species]
Oxygen; CO2; Ammonia; Pyruvate; Acetyl-CoA; L-Glutamate; 2-Oxoglutarate; Hydrogen peroxide; Acetate; Oxaloacetate; Glycine; Succinate; Glyoxylate; Formate; L-Glutamine; L-Serine; Succinyl-CoA; Propanoyl-CoA; Glycerone phosphate; Butanoyl-CoA; (S)-Malate; Citrate; Glycolate; Hydroxypyruvate; 3-Phospho-D-glycerate; Oxalate; D-Glycerate; Glycolaldehyde; Isocitrate; Oxalyl-CoA; Acetoacetyl-CoA; cis-Aconitate; meso-Tartaric acid; 2-Phospho-D-glycerate; (S)-Methylmalonyl-CoA; Formyl-CoA; Crotonoyl-CoA; Pentanoyl-CoA; (R,R)-Tartaric acid; Dihydroxyfumarate; 2-Phosphoglycolate; 4-Hydroxy-2-oxoglutarate; 2-Hydroxy-3-oxopropanoate; D-Ribulose 1,5-bisphosphate; (R)-Methylmalonyl-CoA; Ethylene glycol; Mesaconate; 3-Ethylmalate; 3-Oxalomalate; 3-Propylmalate; Formyl phosphate; 2-Hydroxy-3-oxoadipate; 2-Hydroxy-3-oxosuccinate; trans-2,3-Epoxysuccinate; (R)-3-Hydroxybutanoyl-CoA; L-threo-3-Methylaspartate; L-Malyl-CoA; L-erythro-3-Methylmalyl-CoA; 2-Methylfumaryl-CoA; N-Formylderivatives; (2S)-Ethylmalonyl-CoA; (2S)-Methylsuccinyl-CoA; (2R)-Ethylmalonyl-CoA; D-Ribulose 1-phosphate

Name of this pathway: Glyoxylate and dicarboxylate metabolism - Corynebacterium diphtheriae PW8
KEGG pathway cdw00630
Class: Metabolism > Carbohydrate metabolism

[Modules complete in this genome]
- Propanoyl-CoA metabolism, propanoyl-CoA => succinyl-CoA (M00741)

[Related pathways]
- Glycolysis / Gluconeogenesis; Citrate cycle (TCA cycle); Pentose phosphate pathway; Ascorbate and aldarate metabolism; Fatty acid degradation; Purine metabolism; Alanine, aspartate and glutamate metabolism; Glycine, serine and threonine metabolism; Pyruvate metabolism; Carbon fixation by Calvin cycle; Vitamin B6 metabolism; Nitrogen metabolism
